One subsystem of Generated by homology with MetaCyc database (JunGeng/Microbiota-D3), a genome-scale metabolic model of Parabacteroides distasonis ATCC 8503: 9 reactions and 11 genes.

reaction | equation | compartment | EC | gene rule | PMID
fumarase;fumarate hydratase;fumarase C;fumarase A;fumarase B | (S)-malate ⇌ fumarate + H2O | system | 4.2.1.2 | WP_005860810.1 or WP_009274949.1 | -
fumarate reductase | fumarate + MQH2 ⇌ Menaquinones + succinate | system | 1.3.5.4 | FQN59_RS08915 [WP_005859978.1] | -
acetate kinase | acetate + ATP ⇌ acetyl phosphate + ADP | system | 2.7.2.1 | WP_005859304.1 or WP_005859763.1 | -
phosphate acetyltransferase;phosphotransacetylase | acetyl-CoA + phosphate ⇌ acetyl phosphate + coenzyme A | system | 2.3.1.8 | WP_009016811.1 | -
pyruvate kinase | ADP + phosphoenolpyruvate + H+ → ATP + pyruvate | system | 2.7.1.40 | pyk [WP_005859887.1] | -
D-lactate dehydrogenase | NADH + H+ + pyruvate → (R)-lactate + NAD+ | system | 1.1.1.28 | WP_005857013.1 | -
malate dehydrogenase;malate dehydrogenase (NAD-linked);malate dehydrogenase (NAD) | (S)-malate + NAD+ ⇌ NADH + oxaloacetate + H+ | system | 1.1.1.37 | mdh [WP_005855409.1] | -
citrate synthase | acetyl-CoA + oxaloacetate + H2O → citrate + coenzyme A + H+ | system | 2.3.3.16, 2.3.3.1 | WP_029257178.1 | -
citrate hydro-lyase;citrate dehydratase;citrate hydro-lyase (cis-aconitate-forming);aconitase;aconitate hydratase;Cytoplasmic aconitate hydratase | citrate ⇌ cis-aconitate + H2O | system | - | WP_011966311.1 | -

Subsystem: mixed acid fermentation